One subsystem of faecalibacterium_taiwanense (brovolia/bacmodel), a genome-scale metabolic model of Faecalibacterium taiwanense: 20 reactions and 3 genes.

1. ATP:D-fructose-6-phosphate 1-phosphotransferase, EC 2.7.1.11
   ATP + D-fructose-6-phosphate → H+ + ADP + D-fructose-1,6-bisphosphate  (cytosol)
   Genes: scaffold3_size318724_115 or scaffold6_size222276_145

2. D-fructose-1,6-bisphosphate D-glyceraldehyde-3-phosphate-lyase (glycerone-phosphate-forming), EC 4.1.2.13
   D-fructose-1,6-bisphosphate ⇌ Glycerone-phosphate + Glyceraldehyde3-phosphate  (cytosol)
   Genes: scaffold6_size222276_4

3. Sedoheptulose 1,7-bisphosphate D-glyceraldehyde-3-phosphate-lyase, EC 4.1.2.13
   Sedoheptulose 1,7-bisphosphate ⇌ Glycerone-phosphate + D-Erythrose4-phosphate  (cytosol)
   Genes: scaffold6_size222276_4

4. D-Fructose 1-phosphate D-glyceraldehyde-3-phosphate-lyase, EC 4.1.2.13
   D-fructose-1-phosphate ⇌ Glycerone-phosphate + D-Glyceraldehyde  (cytosol)
   Genes: scaffold6_size222276_4

5. beta-D-fructose-1,6-bisphosphate D-glyceraldehyde-3-phosphate-lyase (glycerone-phosphate-forming), EC 4.1.2.13
   1,6-di-O-phosphonato-beta-D-fructofuranose ⇌ Glycerone-phosphate + Glyceraldehyde3-phosphate  (cytosol)
   Genes: scaffold6_size222276_4

6. CTP:D-fructose-6-phosphate 1-phosphotransferase, EC 2.7.1.11
   CTP + D-fructose-6-phosphate → H+ + CDP + D-fructose-1,6-bisphosphate  (cytosol)
   Genes: scaffold3_size318724_115 or scaffold6_size222276_145

7. UTP:D-fructose-6-phosphate 1-phosphotransferase, EC 2.7.1.11
   UTP + D-fructose-6-phosphate → H+ + UDP + D-fructose-1,6-bisphosphate  (cytosol)
   Genes: scaffold3_size318724_115 or scaffold6_size222276_145

8. ITP:D-fructose-6-phosphate 1-phosphotransferase, EC 2.7.1.11
   ITP + D-fructose-6-phosphate → H+ + IDP + D-fructose-1,6-bisphosphate  (cytosol)
   Genes: scaffold3_size318724_115 or scaffold6_size222276_145

9. ATP:Sedoheptulose 7-phosphate 1-phosphotransferase, EC 2.7.1.11
   ATP + Sedoheptulose7-phosphate → H+ + ADP + Sedoheptulose 1,7-bisphosphate  (cytosol)
   Genes: scaffold3_size318724_115 or scaffold6_size222276_145

10. CTP:Sedoheptulose 7-phosphate 1-phosphotransferase, EC 2.7.1.11
   CTP + Sedoheptulose7-phosphate → H+ + CDP + Sedoheptulose 1,7-bisphosphate  (cytosol)
   Genes: scaffold3_size318724_115 or scaffold6_size222276_145

11. UTP:Sedoheptulose 7-phosphate 1-phosphotransferase, EC 2.7.1.11
   UTP + Sedoheptulose7-phosphate → H+ + UDP + Sedoheptulose 1,7-bisphosphate  (cytosol)
   Genes: scaffold3_size318724_115 or scaffold6_size222276_145

12. ITP:Sedoheptulose 7-phosphate 1-phosphotransferase, EC 2.7.1.11
   ITP + Sedoheptulose7-phosphate → H+ + IDP + Sedoheptulose 1,7-bisphosphate  (cytosol)
   Genes: scaffold3_size318724_115 or scaffold6_size222276_145

13. ATP:D-tagatose-6-phosphate 1-phosphotransferase, EC 2.7.1.11
   ATP + D-Tagatose 6-phosphate → H+ + ADP + D-Tagatose 1,6-biphosphate  (cytosol)
   Genes: scaffold3_size318724_115 or scaffold6_size222276_145

14. CTP:D-Tagatose 6-phosphate 1-phosphotransferase, EC 2.7.1.11
   CTP + D-Tagatose 6-phosphate → H+ + CDP + D-Tagatose 1,6-biphosphate  (cytosol)
   Genes: scaffold3_size318724_115 or scaffold6_size222276_145

15. UTP:D-Tagatose 6-phosphate 1-phosphotransferase, EC 2.7.1.11
   UTP + D-Tagatose 6-phosphate → H+ + UDP + D-Tagatose 1,6-biphosphate  (cytosol)
   Genes: scaffold3_size318724_115 or scaffold6_size222276_145

16. ITP:D-Tagatose 6-phosphate 1-phosphotransferase, EC 2.7.1.11
   ITP + D-Tagatose 6-phosphate → H+ + IDP + D-Tagatose 1,6-biphosphate  (cytosol)
   Genes: scaffold3_size318724_115 or scaffold6_size222276_145

17. CTP:D-fructose-6-phosphate 1-phosphotransferase, EC 2.7.1.11
   CTP + 6-O-phosphonato-beta-D-fructofuranose → H+ + CDP + 1,6-di-O-phosphonato-beta-D-fructofuranose  (cytosol)
   Genes: scaffold3_size318724_115 or scaffold6_size222276_145

18. UTP:D-fructose-6-phosphate 1-phosphotransferase, EC 2.7.1.11
   UTP + 6-O-phosphonato-beta-D-fructofuranose → H+ + UDP + 1,6-di-O-phosphonato-beta-D-fructofuranose  (cytosol)
   Genes: scaffold3_size318724_115 or scaffold6_size222276_145

19. ITP:D-fructose-6-phosphate 1-phosphotransferase, EC 2.7.1.11
   ITP + 6-O-phosphonato-beta-D-fructofuranose → H+ + IDP + 1,6-di-O-phosphonato-beta-D-fructofuranose  (cytosol)
   Genes: scaffold3_size318724_115 or scaffold6_size222276_145

20. ATP:D-fructose-6-phosphate 1-phosphotransferase, EC 2.7.1.11
   ATP + 6-O-phosphonato-beta-D-fructofuranose → H+ + ADP + 1,6-di-O-phosphonato-beta-D-fructofuranose  (cytosol)
   Genes: scaffold3_size318724_115 or scaffold6_size222276_145

Subsystem: formaldehyde assimilation II (assimilatory RuMP Cycle)